A KEGG organism pathway
Organism: Vibrio antiquarius (Prokaryotes > Bacteria > other Gammaproteobacteria > Vibrio)
The steps and any description are KEGG's general ones. This genome's genes are matched to them by orthology.

[Reaction sequence 1]
(1) ADP => dADP. dADP + Thioredoxin disulfide + H2O <=> Thioredoxin + ADP (R02017, EC 1.17.4.1). Catalysed by ribonucleoside-diphosphate reductase alpha chain: VEA_003109; ribonucleoside-diphosphate reductase beta chain: VEA_003108.
(2) dADP <=> dATP. ATP + dADP <=> ADP + dATP (R01137, EC 2.7.4.6). Catalysed by nucleoside-diphosphate kinase: VEA_004352.
(3) New starting compound: GDP => dGDP. dGDP + Thioredoxin disulfide + H2O <=> GDP + Thioredoxin (R02019, EC 1.17.4.1). Catalysed by ribonucleoside-diphosphate reductase alpha chain: VEA_003109; ribonucleoside-diphosphate reductase beta chain: VEA_003108.
(4) dGDP <=> dGTP. ATP + dGDP <=> ADP + dGTP (R01857, EC 2.7.4.6). Catalysed by nucleoside-diphosphate kinase: VEA_004352.
(5) New starting compound: CDP => dCDP. dCDP + Thioredoxin disulfide + H2O <=> Thioredoxin + CDP (R02024, EC 1.17.4.1). Catalysed by ribonucleoside-diphosphate reductase alpha chain: VEA_003109; ribonucleoside-diphosphate reductase beta chain: VEA_003108.
(6) dCDP <=> dCTP. ATP + dCDP <=> ADP + dCTP (R02326, EC 2.7.4.6). Catalysed by nucleoside-diphosphate kinase: VEA_004352.
(7) New starting compound: UDP <=> dUDP. dUDP + Thioredoxin disulfide + H2O <=> Thioredoxin + UDP (R02018, EC 1.17.4.1). Catalysed by ribonucleoside-diphosphate reductase alpha chain: VEA_003109; ribonucleoside-diphosphate reductase beta chain: VEA_003108.
(8) dUDP <=> dUTP. ATP + dUDP <=> ADP + dUTP (R02331, EC 2.7.4.6). Catalysed by nucleoside-diphosphate kinase: VEA_004352.

[Reaction sequence 2]
(1) IMP => Xanthosine 5'-phosphate. IMP + NAD+ + H2O <=> Xanthosine 5'-phosphate + NADH + H+ (R01130, EC 1.1.1.205). Catalysed by IMP dehydrogenase: VEA_004341.
(2) Xanthosine 5'-phosphate => GMP. ATP + Xanthosine 5'-phosphate + Ammonia <=> AMP + Diphosphate + GMP (R01230, EC 6.3.5.2). Catalysed by GMP synthase (glutamine-hydrolysing): VEA_004340. Alternatively: ATP + Xanthosine 5'-phosphate + L-Glutamine + H2O <=> AMP + Diphosphate + GMP + L-Glutamate (R01231, EC 6.3.5.2). Catalysed by GMP synthase (glutamine-hydrolysing): VEA_004340.
(3) GMP <=> GDP. ATP + GMP <=> ADP + GDP (R00332, EC 2.7.4.8). Catalysed by guanylate kinase: VEA_001862.
(4) GDP <=> GTP. ATP + GDP <=> ADP + GTP (R00330, EC 2.7.4.6). Catalysed by nucleoside-diphosphate kinase: VEA_004352.

[Reaction sequence 3]
(1) UMP <=> UDP. ATP + UMP <=> ADP + UDP (R00158, EC 2.7.4.22). Catalysed by uridylate kinase: VEA_002748.
(2) UDP <=> UTP. ATP + UDP <=> ADP + UTP (R00156, EC 2.7.4.6). Catalysed by nucleoside-diphosphate kinase: VEA_004352.
(3) UTP => CTP. ATP + UTP + Ammonia <=> ADP + Orthophosphate + CTP (R00571, EC 6.3.4.2). Catalysed by CTP synthase: VEA_002506. Alternatively: ATP + UTP + L-Glutamine + H2O <=> ADP + Orthophosphate + CTP + L-Glutamate (R00573, EC 6.3.4.2). Catalysed by CTP synthase: VEA_002506.
(4) CTP <=> CDP. ATP + CDP <=> ADP + CTP (R00570, EC 2.7.4.6). Catalysed by nucleoside-diphosphate kinase: VEA_004352.

[Reaction sequence 4]
(1) IMP => N6-(1,2-Dicarboxyethyl)-AMP. GTP + IMP + L-Aspartate <=> GDP + Orthophosphate + N6-(1,2-Dicarboxyethyl)-AMP (R01135, EC 6.3.4.4). Catalysed by adenylosuccinate synthase: VEA_000645, VEA_002264.
(2) N6-(1,2-Dicarboxyethyl)-AMP => AMP. N6-(1,2-Dicarboxyethyl)-AMP <=> Fumarate + AMP (R01083, EC 4.3.2.2). Catalysed by adenylosuccinate lyase: VEA_003857.
(3) AMP <=> ADP. ATP + AMP <=> 2 ADP (R00127, EC 2.7.4.3). Catalysed by adenylate kinase: VEA_004136.
(4) ADP <=> ATP. ATP + NDP <=> ADP + Nucleoside triphosphate (R00331, EC 2.7.4.6). Catalysed by nucleoside-diphosphate kinase: VEA_004352.

[Reaction sequence 5 (genes listed for only part of it)]
(1) UDP <=> dUDP. Reaction R02018 (VEA_003109, VEA_003108), as in step 7 of reaction sequence 1.
(2) dUDP <=> dUTP. Reaction R02331 (VEA_004352), as in step 8 of reaction sequence 1.
(3) dUTP => dUMP. Reaction R02100. No gene is listed for this step.
(4) dUMP => dTMP. dUMP + 5,10-Methylenetetrahydrofolate <=> Dihydrofolate + dTMP (R02101, EC 2.1.1.45). Catalysed by thymidylate synthase: VEA_004427.
(5) dTMP => dTDP. ATP + dTMP <=> ADP + dTDP (R02094, EC 2.7.4.9). Catalysed by dTMP kinase: VEA_003001.
(6) dTDP <=> dTTP. ATP + dTDP <=> ADP + dTTP (R02093, EC 2.7.4.6). Catalysed by nucleoside-diphosphate kinase: VEA_004352.

[Reaction sequence 6 (genes listed for only part of it)]
(1) AMP => IMP. Reaction R00181. No gene is listed for this step.
(2) IMP => Inosine. IMP + H2O <=> Inosine + Orthophosphate (R01126, EC 3.1.3.5). Catalysed by 5'-nucleotidase: VEA_000189; 5'/3'-nucleotidase: VEA_002513; 5'-nucleotidase / UDP-sugar diphosphatase: VEA_003789, VEA_004198.
(3) From the substrate of step 1: AMP => Adenosine. AMP + H2O <=> Adenosine + Orthophosphate (R00183, EC 3.1.3.5). Catalysed by 5'-nucleotidase: VEA_000189; 5'/3'-nucleotidase: VEA_002513; 5'-nucleotidase / UDP-sugar diphosphatase: VEA_003789, VEA_004198.
(4) Adenosine => Inosine. Adenosine + H2O <=> Inosine + Ammonia (R01560, EC 3.5.4.4). Catalysed by adenosine deaminase: VEA_001910; purine-nucleoside/S-methyl-5'-thioadenosine phosphorylase / adenosine deaminase: VEA_004393.
(5) Inosine <=> Hypoxanthine. Inosine + Orthophosphate <=> Hypoxanthine + alpha-D-Ribose 1-phosphate (R01863, EC 2.4.2.1). Catalysed by purine-nucleoside phosphorylase: VEA_001956; purine-nucleoside phosphorylase: VEA_001249, VEA_002632; purine-nucleoside/S-methyl-5'-thioadenosine phosphorylase / adenosine deaminase: VEA_004393; purine/pyrimidine-nucleoside phosphorylase: VEA_000943.
(6) Hypoxanthine => Xanthine. Reaction R01768 or R01769. No gene is listed for this step.
(7) Xanthine => Urate. Reaction R02103 or R02107. No gene is listed for this step.

[Reaction sequence 7 (genes listed for only part of it)]
(1) GMP => Guanosine. GMP + H2O <=> Guanosine + Orthophosphate (R01227, EC 3.1.3.5). Catalysed by 5'-nucleotidase: VEA_000189; 5'/3'-nucleotidase: VEA_002513; 5'-nucleotidase / UDP-sugar diphosphatase: VEA_003789, VEA_004198.
(2) Guanosine <=> Guanine. Guanosine + Orthophosphate <=> Guanine + alpha-D-Ribose 1-phosphate (R02147, EC 2.4.2.1). Catalysed by purine-nucleoside phosphorylase: VEA_001956; purine-nucleoside phosphorylase: VEA_001249, VEA_002632; purine-nucleoside/S-methyl-5'-thioadenosine phosphorylase / adenosine deaminase: VEA_004393; purine/pyrimidine-nucleoside phosphorylase: VEA_000943.
(3) Guanine => Xanthine. Reaction R01676. No gene is listed for this step.
(4) Xanthine => Urate. Reaction R02103 or R02107. No gene is listed for this step.

[Further reactions]
AMP => Adenine. AMP + H2O <=> Adenine + D-Ribose 5-phosphate (R00182, EC 3.2.2.4). Catalysed by pyrimidine/purine-5'-nucleotide nucleosidase: VEA_004247.
Adenine <=> AMP. AMP + Diphosphate <=> Adenine + 5-Phospho-alpha-D-ribose 1-diphosphate (R00190, EC 2.4.2.7). Catalysed by adenine phosphoribosyltransferase: VEA_002884.
Adenine => Hypoxanthine. Adenine + H2O <=> Hypoxanthine + Ammonia (R01244, EC 3.5.4.2). Catalysed by adenine deaminase: VEA_000592.
Hypoxanthine => IMP. IMP + Diphosphate <=> Hypoxanthine + 5-Phospho-alpha-D-ribose 1-diphosphate (R01132, EC 2.4.2.8). Catalysed by hypoxanthine phosphoribosyltransferase: VEA_002554.
GMP => IMP. IMP + Ammonia + NADP+ <=> GMP + NADPH + H+ (R01134, EC 1.7.1.7). Catalysed by GMP reductase: VEA_000471.
dGTP => Deoxyguanosine. dGTP + H2O <=> Deoxyguanosine + Triphosphate (R01856, EC 3.1.5.1). Catalysed by dGTPase: VEA_004036.
dGMP => Deoxyguanosine. dGMP + H2O <=> Deoxyguanosine + Orthophosphate (R01968, EC 3.1.3.5, 3.1.3.89). Catalysed by 5'-nucleotidase: VEA_000189; 5'/3'-nucleotidase: VEA_002513; 5'-deoxynucleotidase: VEA_004035; 5'-nucleotidase / UDP-sugar diphosphatase: VEA_003789, VEA_004198.
Deoxyguanosine <=> Guanine. Deoxyguanosine + Orthophosphate <=> Guanine + 2-Deoxy-D-ribose 1-phosphate (R01969, EC 2.4.2.1). Catalysed by purine-nucleoside phosphorylase: VEA_001956; purine-nucleoside phosphorylase: VEA_001249, VEA_002632.
Guanine => GMP. GMP + Diphosphate <=> Guanine + 5-Phospho-alpha-D-ribose 1-diphosphate (R01229, EC 2.4.2.22, 2.4.2.8). Catalysed by hypoxanthine phosphoribosyltransferase: VEA_002554; xanthine phosphoribosyltransferase: VEA_004271.
dGMP <=> dGDP. ATP + dGMP <=> ADP + dGDP (R02090, EC 2.7.4.8). Catalysed by guanylate kinase: VEA_001862.
CMP => Cytosine. CMP + H2O <=> Cytosine + D-Ribose 5-phosphate (R00510, EC 3.2.2.10). Catalysed by pyrimidine/purine-5'-nucleotide nucleosidase: VEA_004247.
Cytosine => Uracil. Cytosine + H2O <=> Uracil + Ammonia (R00974, EC 3.5.4.1). Catalysed by cytosine/creatinine deaminase: VEA_000567.
Uracil => UMP. UMP + Diphosphate <=> Uracil + 5-Phospho-alpha-D-ribose 1-diphosphate (R00966, EC 2.4.2.9). Catalysed by uracil phosphoribosyltransferase: VEA_002782.
UMP => Uridine. UMP + H2O <=> Uridine + Orthophosphate (R00963, EC 3.1.3.5, 3.1.3.-). Catalysed by 5'-nucleotidase: VEA_000189; 5'/3'-nucleotidase: VEA_002513; pyrimidine 5'-nucleotidase: VEA_000783; 5'-nucleotidase / UDP-sugar diphosphatase: VEA_003789, VEA_004198.
Uridine => UMP. ATP + Uridine <=> ADP + UMP (R00964, EC 2.7.1.48). Catalysed by uridine kinase: VEA_002983.
UMP => Uracil. UMP + H2O <=> Uracil + D-Ribose 5-phosphate (R12955, EC 3.2.2.10). Catalysed by pyrimidine/purine-5'-nucleotide nucleosidase: VEA_004247.
Uridine => UMP. GTP + Uridine <=> GDP + UMP (R00968, EC 2.7.1.48). Catalysed by uridine kinase: VEA_002983.
Uridine <=> Uracil. Uridine + Orthophosphate <=> Uracil + alpha-D-Ribose 1-phosphate (R01876, EC 2.4.2.2, 2.4.2.3). Catalysed by uridine phosphorylase: VEA_000334, VEA_004006; purine/pyrimidine-nucleoside phosphorylase: VEA_000943.
CMP => Cytidine. CMP + H2O <=> Cytidine + Orthophosphate (R00511, EC 3.1.3.5, 3.1.3.-). Catalysed by 5'-nucleotidase: VEA_000189; 5'/3'-nucleotidase: VEA_002513; pyrimidine 5'-nucleotidase: VEA_000783; 5'-nucleotidase / UDP-sugar diphosphatase: VEA_003789, VEA_004198.
Cytidine => CMP. ATP + Cytidine <=> ADP + CMP (R00513, EC 2.7.1.48). Catalysed by uridine kinase: VEA_002983.
CMP <=> CDP. ATP + CMP <=> ADP + CDP (R00512, EC 2.7.4.25). Catalysed by CMP/dCMP kinase: VEA_003019.
Cytidine => CMP. GTP + Cytidine <=> GDP + CMP (R00517, EC 2.7.1.48). Catalysed by uridine kinase: VEA_002983.
Cytidine => Uridine. Cytidine + H2O <=> Uridine + Ammonia (R01878, EC 3.5.4.5). Catalysed by cytidine deaminase: VEA_003699.
Cytidine <=> Cytosine. Cytidine + Orthophosphate <=> Cytosine + alpha-D-Ribose 1-phosphate (R02296, EC 2.4.2.2). Catalysed by purine/pyrimidine-nucleoside phosphorylase: VEA_000943.
dCMP => dUMP. dCMP + H2O <=> dUMP + Ammonia (R01663, EC 3.5.4.12). Catalysed by dCMP deaminase: VEA_000505.
dUMP => dUDP. ATP + dUMP <=> ADP + dUDP (R02098, EC 2.7.4.9). Catalysed by dTMP kinase: VEA_003001.
dUMP => Deoxyuridine. dUMP + H2O <=> Deoxyuridine + Orthophosphate (R02102, EC 3.1.3.5, 3.1.3.89, 3.1.3.-). Catalysed by 5'-nucleotidase: VEA_000189; 5'/3'-nucleotidase: VEA_002513; 5'-deoxynucleotidase: VEA_004035; pyrimidine 5'-nucleotidase: VEA_000783; 5'-nucleotidase / UDP-sugar diphosphatase: VEA_003789, VEA_004198.
Deoxyuridine => dUMP. ATP + Deoxyuridine <=> ADP + dUMP (R02099, EC 2.7.1.21). Catalysed by thymidine kinase: VEA_003836.
dCMP => Deoxycytidine. dCMP + H2O <=> Deoxycytidine + Orthophosphate (R01664, EC 3.1.3.5, 3.1.3.89, 3.1.3.-). Catalysed by 5'-nucleotidase: VEA_000189; 5'/3'-nucleotidase: VEA_002513; 5'-deoxynucleotidase: VEA_004035; pyrimidine 5'-nucleotidase: VEA_000783; 5'-nucleotidase / UDP-sugar diphosphatase: VEA_003789, VEA_004198.
dCMP <=> dCDP. ATP + dCMP <=> ADP + dCDP (R01665, EC 2.7.4.25). Catalysed by CMP/dCMP kinase: VEA_003019.
Deoxycytidine => Deoxyuridine. Deoxycytidine + H2O <=> Deoxyuridine + Ammonia (R02485, EC 3.5.4.5). Catalysed by cytidine deaminase: VEA_003699.
dTMP => Thymidine. dTMP + H2O <=> Thymidine + Orthophosphate (R01569, EC 3.1.3.5, 3.1.3.89, 3.1.3.-). Catalysed by 5'-nucleotidase: VEA_000189; 5'/3'-nucleotidase: VEA_002513; 5'-deoxynucleotidase: VEA_004035; pyrimidine 5'-nucleotidase: VEA_000783; 5'-nucleotidase / UDP-sugar diphosphatase: VEA_003789, VEA_004198.
Thymidine => dTMP. ATP + Thymidine <=> ADP + dTMP (R01567, EC 2.7.1.21). Catalysed by thymidine kinase: VEA_003836.
dTMP => Thymine. dTMP + H2O <=> Thymine + 2-Deoxy-D-ribose 1-phosphate (R12956, EC 3.2.2.10). Catalysed by pyrimidine/purine-5'-nucleotide nucleosidase: VEA_004247.
Thymidine <=> Thymine. Thymidine + Orthophosphate <=> Thymine + 2-Deoxy-D-ribose 1-phosphate (R01570, EC 2.4.2.2, 2.4.2.4). Catalysed by thymidine phosphorylase: VEA_002630; purine/pyrimidine-nucleoside phosphorylase: VEA_000943.
dTTP => dTMP. dTTP + H2O <=> dTMP + Diphosphate (R11323, EC 3.6.1.9, 3.6.1.-). Catalysed by nucleoside triphosphate diphosphatase: VEA_002505; nucleoside triphosphate pyrophosphatase: VEA_002386.
Inosine <=> IMP. ATP + Inosine <=> ADP + IMP (R01131, EC 2.7.1.73). Catalysed by inosine kinase: VEA_000207, VEA_003853.
Adenosine <=> Adenine. Adenosine + Orthophosphate <=> Adenine + alpha-D-Ribose 1-phosphate (R01561, EC 2.4.2.1). Catalysed by purine-nucleoside phosphorylase: VEA_001956; purine-nucleoside phosphorylase: VEA_001249, VEA_002632; purine-nucleoside/S-methyl-5'-thioadenosine phosphorylase / adenosine deaminase: VEA_004393; purine/pyrimidine-nucleoside phosphorylase: VEA_000943.
Xanthine => Xanthosine 5'-phosphate. Xanthosine 5'-phosphate + Diphosphate <=> Xanthine + 5-Phospho-alpha-D-ribose 1-diphosphate (R02142, EC 2.4.2.22, 2.4.2.8). Catalysed by hypoxanthine phosphoribosyltransferase: VEA_002554; xanthine phosphoribosyltransferase: VEA_004271.
Xanthosine 5'-phosphate => Xanthosine. Xanthosine 5'-phosphate + H2O <=> Xanthosine + Orthophosphate (R02719, EC 3.1.3.5). Catalysed by 5'-nucleotidase: VEA_000189; 5'/3'-nucleotidase: VEA_002513; 5'-nucleotidase / UDP-sugar diphosphatase: VEA_003789, VEA_004198.
Xanthosine <=> Xanthine. Xanthosine + Orthophosphate <=> Xanthine + alpha-D-Ribose 1-phosphate (R02297, EC 2.4.2.1). Catalysed by purine-nucleoside phosphorylase: VEA_001956; purine-nucleoside phosphorylase: VEA_001249, VEA_002632; purine/pyrimidine-nucleoside phosphorylase: VEA_000943.
ATP => AMP. ATP + H2O <=> AMP + Diphosphate (R00087, EC 3.6.1.9). Catalysed by nucleoside triphosphate diphosphatase: VEA_002505.
ATP => dATP. ATP + Formate <=> dATP + CO2 + H2O (R11634, EC 1.1.98.6). Catalysed by ribonucleoside-triphosphate reductase (formate): VEA_000107.
GTP => GMP. GTP + H2O <=> GMP + Diphosphate (R00426, EC 3.6.1.9). Catalysed by nucleoside triphosphate diphosphatase: VEA_002505.
GTP => dGTP. GTP + Formate <=> dGTP + CO2 + H2O (R11633, EC 1.1.98.6). Catalysed by ribonucleoside-triphosphate reductase (formate): VEA_000107.
UTP => UMP. UTP + H2O <=> UMP + Diphosphate (R00662, EC 3.6.1.9, 3.6.1.-). Catalysed by nucleoside triphosphate diphosphatase: VEA_002505; nucleoside triphosphate pyrophosphatase: VEA_002386; UTP pyrophosphatase: VEA_003680.
UTP => dUTP. UTP + Formate <=> dUTP + CO2 + H2O (R11635, EC 1.1.98.6). Catalysed by ribonucleoside-triphosphate reductase (formate): VEA_000107.
CTP => CMP. CTP + H2O <=> CMP + Diphosphate (R00515, EC 3.6.1.9, 3.6.1.-). Catalysed by nucleoside triphosphate diphosphatase: VEA_002505; nucleoside triphosphate pyrophosphatase: VEA_002386.
CTP => dCTP. CTP + Formate <=> dCTP + CO2 + H2O (R11636, EC 1.1.98.6). Catalysed by ribonucleoside-triphosphate reductase (formate): VEA_000107.
Guanosine <=> GMP. ATP + Guanosine <=> ADP + GMP (R01228, EC 2.7.1.73). Catalysed by inosine kinase: VEA_000207, VEA_003853.
XTP => Xanthosine 5'-phosphate. XTP + H2O <=> Xanthosine 5'-phosphate + Diphosphate (R02720, EC 3.6.1.66). Catalysed by XTP/dITP diphosphohydrolase: VEA_002451.
dIDP <=> dITP. ATP + dIDP <=> ADP + dITP (R03530, EC 2.7.4.6). Catalysed by nucleoside-diphosphate kinase: VEA_004352.
dITP => 2'-Deoxyinosine 5'-phosphate. dITP + H2O <=> 2'-Deoxyinosine 5'-phosphate + Diphosphate (R03531, EC 3.6.1.66). Catalysed by XTP/dITP diphosphohydrolase: VEA_002451.
2'-Deoxyinosine 5'-phosphate => Deoxyinosine. 2'-Deoxyinosine 5'-phosphate + H2O <=> Deoxyinosine + Orthophosphate (R12958, EC 3.1.3.5, 3.1.3.89). Catalysed by 5'-nucleotidase: VEA_000189; 5'/3'-nucleotidase: VEA_002513; 5'-deoxynucleotidase: VEA_004035; 5'-nucleotidase / UDP-sugar diphosphatase: VEA_003789, VEA_004198.
Deoxyinosine <=> Hypoxanthine. Deoxyinosine + Orthophosphate <=> Hypoxanthine + 2-Deoxy-D-ribose 1-phosphate (R02748, EC 2.4.2.1). Catalysed by purine-nucleoside phosphorylase: VEA_001956; purine-nucleoside phosphorylase: VEA_001249, VEA_002632.
XTP => XDP. XTP + H2O <=> XDP + Orthophosphate (R12589, EC 3.6.1.73). Catalysed by inosine/xanthosine triphosphatase: VEA_004399.
ITP => IDP. ITP + H2O <=> IDP + Orthophosphate (R00719, EC 3.6.1.73). Catalysed by inosine/xanthosine triphosphatase: VEA_004399.
IDP <=> ITP. ATP + IDP <=> ADP + ITP (R00722, EC 2.7.4.6). Catalysed by nucleoside-diphosphate kinase: VEA_004352.
dAMP <=> dADP. ATP + dAMP <=> ADP + dADP (R01547, EC 2.7.4.3). Catalysed by adenylate kinase: VEA_004136.
dAMP => Deoxyadenosine. dAMP + H2O <=> Deoxyadenosine + Orthophosphate (R02088, EC 3.1.3.5, 3.1.3.89). Catalysed by 5'-nucleotidase: VEA_000189; 5'/3'-nucleotidase: VEA_002513; 5'-deoxynucleotidase: VEA_004035; 5'-nucleotidase / UDP-sugar diphosphatase: VEA_003789, VEA_004198.
Deoxyadenosine => Deoxyinosine. Deoxyadenosine + H2O <=> Deoxyinosine + Ammonia (R02556, EC 3.5.4.4). Catalysed by adenosine deaminase: VEA_001910.
Deoxyadenosine <=> Adenine. Deoxyadenosine + Orthophosphate <=> Adenine + 2-Deoxy-D-ribose 1-phosphate (R02557, EC 2.4.2.1). Catalysed by purine-nucleoside phosphorylase: VEA_001956; purine-nucleoside phosphorylase: VEA_001249, VEA_002632.

This pathway is Nucleotide metabolism - Vibrio antiquarius.
KEGG pathway vex01232
Class: Pathway map

[Modules complete in this genome]
Adenine ribonucleotide biosynthesis, IMP => ADP,ATP (M00049)
Guanine ribonucleotide biosynthesis, IMP => GDP,GTP (M00050)
Pyrimidine ribonucleotide biosynthesis, UMP => UDP/UTP,CDP/CTP (M00052)
Deoxyribonucleotide biosynthesis, ADP/GDP/CDP/UDP => dATP/dGTP/dCTP/dUTP (M00053)
